L-phenylalanine degradation III in an organism or community that the file does not name
Subsystem of MAG4 (Sahak212/metabolic_models), a genome-scale metabolic model of an organism or community that the file does not name. It holds 19 reactions and 7 genes.

- 2-Oxoglutarate + L-Tryptophan ⇌ L-Glutamate + Indolepyruvate in the cytosol. L-Tryptophan:2-oxoglutarate aminotransferase (EC 2.6.1.1, 2.6.1.57, 2.6.1.27), encoded by contig_4_66161_64986 or contig_4_1493934_1492810. KEGG R00684; MetaNetX MNXR104947.
- 2-Oxoglutarate + L-Phenylalanine ⇌ L-Glutamate + Phenylpyruvate in the cytosol. L-Phenylalanine:2-oxoglutarate aminotransferase (EC 2.6.1.1, 2.6.1.57, 2.6.1.27), encoded by contig_2_629417_630523 or contig_4_66161_64986 or contig_4_67577_66426 or contig_4_1493934_1492810. MetaNetX MNXR102631.
- 2-Oxoglutarate + 5-Hydroxy-L-tryptophan ⇌ L-Glutamate + 5-Hydroxyindolepyruvate in the cytosol. 5-Hydroxy-L-tryptophan:2-oxoglutarate aminotransferase (EC 2.6.1.1, 2.6.1.57, 2.6.1.27), encoded by contig_4_66161_64986 or contig_4_1493934_1492810. MetaNetX MNXR107675.
- NAD + Glycerol ⇌ H+ + NADH + D-Glyceraldehyde in the cytosol. Glycerol:NAD+ oxidoreductase (EC 1.1.1.1), encoded by contig_2_268460_271009. KEGG R01036; MetaNetX MNXR95709.
- NAD + Retinol ⇌ H+ + NADH + Retinal in the cytosol. Retinol:NAD+ oxidoreductase (EC 1.1.1.1), encoded by contig_2_268460_271009. KEGG R02124; MetaNetX MNXR103439.
- H+ + NADH + Propanal ⇌ NAD + Optal in the cytosol. Propane-1,3-diol:NAD+ 1-oxidoreductase (EC 1.1.1.1), encoded by contig_2_268460_271009 or contig_3_37497_36343 or contig_4_1163047_1161917. KEGG R02377; MetaNetX MNXR95727.
- NAD + 2-phenylethanol ⇌ H+ + NADH + alpha-Tolualdehyde in the cytosol. Phenylethylalcohol:NAD+ oxidoreductase (EC 1.1.1.1), encoded by contig_2_268460_271009. KEGG R02611; MetaNetX MNXR95722.
- NAD + Tyrosol ⇌ H+ + NADH + 4-Hydroxyphenylacetaldehyde in the cytosol. 4-Hydroxyphenylethanol:NAD+ oxidoreductase (EC 1.1.1.1), encoded by contig_2_268460_271009. KEGG R04304; MetaNetX MNXR108795.
- NAD + 5beta-Cholestane-3alpha,7alpha,26-triol ⇌ H+ + NADH + 3alpha,7alpha-Dihydroxy-5beta-cholestan-26-al in the cytosol. rxn03282 (EC 1.1.1.1), encoded by contig_2_268460_271009. KEGG R04805; MetaNetX MNXR109129.
- NAD + 3,4-Dihydroxyphenylethyleneglycol ⇌ H+ + NADH + 3,4-Dihydroxymandelaldehyde in the cytosol. 3,4-Dihydroxyphenylethyleneglycol:NAD+ oxidoreductase (EC 1.1.1.1), encoded by contig_2_268460_271009. KEGG R04880; MetaNetX MNXR94833.
- NAD + Isoamyl alcohol ⇌ H+ + NADH + 3-Methylbutanal in the cytosol. 3-Methylbutanol:NAD(P) oxidoreductase (EC 1.1.1.1), encoded by contig_2_268460_271009. MetaNetX MNXR95720.
- NAD + 1-Naphthalenemethanol ⇌ H+ + NADH + 1-Naphthaldehyde in the cytosol. 1-hydroxymethylnaphthalene:NAD+ oxidoreductase (EC 1.1.1.1), encoded by contig_2_268460_271009. KEGG R06917; MetaNetX MNXR110642.
- NAD + (2-Naphthyl)methanol ⇌ H+ + NADH + 2-Naphthaldehyde in the cytosol. (2-naphthyl)methanol:NAD+ oxidoreductase (EC 1.1.1.1), encoded by contig_2_268460_271009. KEGG R06927; MetaNetX MNXR110652.
- H+ + NADH + Chloral hydrate → H2O + NAD + Trichloroethanol in the cytosol. Trichloroethanol:NAD+ oxidoreductase (EC 1.1.1.1), encoded by contig_2_268460_271009. KEGG R07105; MetaNetX MNXR110813.
- H+ + NADH + Aldophosphamide ⇌ NAD + Alcophosphamide in the cytosol. alcophosphamide:NAD+ oxidoreductase (EC 1.1.1.1), encoded by contig_2_268460_271009. KEGG R08281; MetaNetX MNXR111836.
- NAD + 2-Phenyl-1,3-propanediol monocarbamate ⇌ H+ + NADH + 3-Carbamoyl-2-phenylpropionaldehyde in the cytosol. 2-phenyl-1,3-propanediol monocarbamate:NAD+ oxidoreductase (EC 1.1.1.1), encoded by contig_2_268460_271009. KEGG R08306; MetaNetX MNXR111858.
- NAD + 4-Hydroxy-5-phenyltetrahydro-1,3-oxazin-2-one ⇌ H+ + NADH + 5-Phenyl-1,3-oxazinane-2,4-dione in the cytosol. 4-hydroxy-5-phenyltetrahydro-1,3-oxazin-2-one:NAD+ oxidoreductase (EC 1.1.1.1), encoded by contig_2_268460_271009. KEGG R08310; MetaNetX MNXR111862.
- NAD + trans-3-Chloro-2-propene-1-ol ⇌ H+ + NADH + 3-Chloroallyl aldehyde in the cytosol. trans-3-Chloro-2-propene-1-ol:NAD+ oxidoreductase (EC 1.1.1.1), encoded by contig_2_268460_271009. KEGG R05233; MetaNetX MNXR109409.
- NAD + cis-3-Chloro-2-propene-1-ol ⇌ H+ + NADH + cis-3-Chloroallyl aldehyde in the cytosol. cis-3-Chloro-2-propene-1-ol:NAD+ oxidoreductase (EC 1.1.1.1), encoded by contig_2_268460_271009. KEGG R05234; MetaNetX MNXR109410.